SRR22360831_bin.3 (ParkinsonLab/Chicken_microbiome): glycolysis II (from fructose 6-phosphate)
Organism: an organism or community that the file does not name
16 reactions and 6 genes.
The model file names no subsystems; reactions are grouped by the subsystem or pathway that their identifiers have in BiGG, VMH, KEGG or MetaCyc, so a group may be only a fragment of its pathway.

reaction | equation | compartment | EC | gene rule | PMID
rxn00148_c0: ATP:pyruvate 2-O-phosphotransferase | H+ + ADP + Phosphoenolpyruvate => ATP + Pyruvate | cytosol | 2.7.1.40 | k141_25276_3918_2536 | -
rxn00304_c0: GTP:pyruvate 2-O-phosphotransferase | H+ + Phosphoenolpyruvate + GDP => Pyruvate + GTP | cytosol | 2.7.1.40 | k141_25276_3918_2536 | -
rxn00411_c0: CTP:pyruvate 2-O-phosphotransferase | H+ + Phosphoenolpyruvate + CDP => Pyruvate + CTP | cytosol | 2.7.1.40 | k141_25276_3918_2536 | -
rxn00460_c0: UTP:pyruvate 2-O-phosphotransferase | H+ + Phosphoenolpyruvate + UDP => Pyruvate + UTP | cytosol | 2.7.1.40 | k141_25276_3918_2536 | -
rxn00517_c0: ITP:pyruvate 2-O-phosphotransferase | H+ + Phosphoenolpyruvate + IDP => Pyruvate + ITP | cytosol | 2.7.1.40 | k141_25276_3918_2536 | -
rxn00786_c0: D-fructose-1,6-bisphosphate D-glyceraldehyde-3-phosphate-lyase (glycerone-phosphate-forming) | D-fructose-1,6-bisphosphate <=> Glyceraldehyde3-phosphate + Glycerone-phosphate | cytosol | 4.1.2.13, 4.1.2.7 | k141_48748_1822_938 | -
rxn00747_c0: D-glyceraldehyde-3-phosphate aldose-ketose-isomerase | Glyceraldehyde3-phosphate <=> Glycerone-phosphate | cytosol | 5.3.1.1 | k141_36803_1739_2461 | -
rxn01334_c0: Sedoheptulose 1,7-bisphosphate D-glyceraldehyde-3-phosphate-lyase | Sedoheptulose 1,7-bisphosphate <=> Glycerone-phosphate + D-Erythrose4-phosphate | cytosol | 4.1.2.13, 4.1.2.7 | k141_48748_1822_938 | -
rxn01870_c0: D-Fructose 1-phosphate D-glyceraldehyde-3-phosphate-lyase | D-fructose-1-phosphate <=> Glycerone-phosphate + D-Glyceraldehyde | cytosol | 4.1.2.13, 4.1.2.7 | k141_48748_1822_938 | -
rxn15116_c0: beta-D-fructose-1,6-bisphosphate D-glyceraldehyde-3-phosphate-lyase (glycerone-phosphate-forming) | 1,6-di-O-phosphonato-beta-D-fructofuranose <=> Glyceraldehyde3-phosphate + Glycerone-phosphate | cytosol | 4.1.2.13, 4.1.2.7 | k141_48748_1822_938 | -
rxn00781_c0: D-Glyceraldehyde-3-phosphate:NAD+ oxidoreductase(phosphorylating) | Phosphate + NAD + Glyceraldehyde3-phosphate <=> H+ + NADH + 1,3-Bisphospho-D-glycerate | cytosol | 1.2.1.12 | k141_23973_2664_3647 | -
rxn01100_c0: ATP:3-phospho-D-glycerate 1-phosphotransferase | ATP + 3-Phosphoglycerate <=> ADP + 1,3-Bisphospho-D-glycerate | cytosol | 2.7.2.3 | k141_36803_536_1687 | -
rxn00840_c0: dATP:pyruvate 2-O-phosphotransferase | H+ + Phosphoenolpyruvate + dADP => Pyruvate + dATP | cytosol | 2.7.1.40 | k141_25276_3918_2536 | -
rxn01106_c0: 2-Phospho-D-glycerate 2,3-phosphomutase | 2-Phospho-D-glycerate <=> 3-Phosphoglycerate | cytosol | 5.4.2.12 | k141_51205_1690_215 | -
rxn01354_c0: dGTP:pyruvate 2-O-phosphotransferase | H+ + Phosphoenolpyruvate + dGDP => Pyruvate + dGTP | cytosol | 2.7.1.40 | k141_25276_3918_2536 | -
rxn01667_c0: NTP:pyruvate O2-phosphotransferase | H+ + Phosphoenolpyruvate + NDP => Pyruvate + NTP | cytosol | 2.7.1.40 | k141_25276_3918_2536 | -